Reactions with no subsystem in Lentilactobacillus parafarraginis DSM 18390 = JCM 14109 (part 1 of 2)
Subsystem of Lactobacillus parafarraginis DSM 18390 = JCM 14109 (Tjmoutinho/Lactobacillus), a genome-scale metabolic model of Lentilactobacillus parafarraginis DSM 18390 = JCM 14109. It holds 335 reactions and 236 genes.

reaction | equation | compartment | EC | gene rule | PMID
N-Acyl-L-aspartate amidohydrolase | H2O + N-Acyl-L-aspartate <-> L-Aspartate + Carboxylic acid | cytosol | 3.5.1.15 | 1423786_._4_._peg_._2673 | -
aminopeptidase | H2O + gly-asp-L <-> Glycine + L-Aspartate | cytosol | 3.4.13.18 | 1423786_._4_._peg_._570 or 1423786_._4_._peg_._2037 | -
Gly-Phe aminopeptidase | H2O + Gly-Phe <-> Glycine + L-Phenylalanine | cytosol | 3.4.11.2 | 1423786_._4_._peg_._570 or 1423786_._4_._peg_._2037 | -
aminopeptidase | H2O + L-alanylglycine <-> Glycine + L-Alanine | cytosol | 3.4.13.18 | 1423786_._4_._peg_._570 or 1423786_._4_._peg_._2037 | -
Gly-Try aminopeptidase | H2O + Gly-Tyr <-> Glycine + L-Tyrosine | cytosol | 3.4.11.2 | 1423786_._4_._peg_._570 or 1423786_._4_._peg_._2037 | -
aminopeptidase | H2O + Gly-Gln <-> Glycine + L-Glutamine | cytosol | 3.4.13.18 | 1423786_._4_._peg_._570 or 1423786_._4_._peg_._2037 | -
Gly-Cys aminopeptidase | H2O + Gly-Cys <-> Glycine + L-Cysteine | cytosol | 3.4.11.2 | 1423786_._4_._peg_._570 or 1423786_._4_._peg_._2037 | -
methionyl aminopeptidase | H2O + gly-glu-L <-> L-Glutamate + Glycine | cytosol | - | 1423786_._4_._peg_._570 or 1423786_._4_._peg_._2037 | -
10-Formyltetrahydrofolate:L-glutamate ligase (ADP-forming) | ATP + L-Glutamate + 10-Formyltetrahydrofolate -> ADP + Phosphate + H+ + 10-Formyl-THF-L-glutamate | cytosol | 6.3.2.12, 6.3.2.17 | (1423786_._4_._peg_._1852 or 1423786_._4_._peg_._2367) and (1423786_._4_._peg_._1852 or 1423786_._4_._peg_._2367) | -
methionyl aminopeptidase | H2O + ala-L-glu-L <-> L-Glutamate + L-Alanine | cytosol | - | 1423786_._4_._peg_._570 or 1423786_._4_._peg_._2037 | -
4-Hydroxy-L-glutamate:2-oxoglutarate aminotransferase | 2-Oxoglutarate + 4-Hydroxy-L-glutamate <-> L-Glutamate + 4-Hydroxy-2-oxoglutarate | cytosol | 2.6.1.23 | 1423786_._4_._peg_._1328 or 1423786_._4_._peg_._1737 or 1423786_._4_._peg_._187 or 1423786_._4_._peg_._395 or 1423786_._4_._peg_._746 or 1423786_._4_._peg_._822 or 1423786_._4_._peg_._921 | -
ATP:L-glutamate 1-phosphotransferase | ATP + L-Glutamate + H+ <-> ADP + L-Glutamyl 1-phosphate | cytosol | 2.7.2.13 | 1423786_._4_._peg_._1708 | -
GramPositiveBiomass auto biomass | 41.2914 ATP + 0.00793966 NAD + 0.00793966 NADP + 0.00793966 CoA + 0.00793966 FAD + 0.00793966 Pyridoxal phosphate + 0.00793966 S-Adenosyl-L-methionine + 0.261005 L-Glutamate + 0.00793966 Heme + 0.00793966 Mn2+ + 0.409331 Glycine + 0.00793966 Zn2+ + 0.267561 L-Alanine + 0.0424026 GTP + 0.323695 L-Lysine + 0.148326 L-Aspartate + 0.00793966 GSH + 0.00793966 Sulfate + 0.193398 L-Arginine + 0.0261242 CTP + 0.261005 L-Glutamine + 0.216753 L-Serine + 0.00793966 TPP + 0.00793966 Cu2+ + 0.113498 L-Methionine + 0.0282247 UTP + 0.00793966 Ca2+ + 0.0544956 L-Tryptophan + 0.176189 L-Phenylalanine + 41.257 H+ + 0.11104 L-Tyrosine + 0.056954 L-Cysteine + 0.00793966 Tetrahydrofolate + 0.00793966 Cl- + 0.34746 L-Leucine + 0.0147193 dATP + 0.00793966 Putrescine + 0.0819482 L-Histidine + 0.161028 L-Proline + 0.148326 L-Asparagine + 0.00793966 Co2+ + 0.307716 L-Valine + 0.186842 L-Threonine + 0.00793966 Calomide + 0.00793966 10-Formyltetrahydrofolate + 0.00793966 K+ + 0.00793966 Riboflavin + 0.0121554 dGTP + 0.00793966 Mg + 0.00793966 Spermidine + 0.270429 L-Isoleucine + 0.00793966 5-Methyltetrahydrofolate + 0.0121554 dCTP + 0.0147193 TTP + 0.00793966 Siroheme + 0.00180606 Bactoprenyl diphosphate + 0.00793966 Fe2+ + 0.00793966 fe3 + 0.00180606 tcam + 0.00793966 ACP + 0.00793966 2-Demethylmenaquinone 8 + 0.00793966 Menaquinone 8 + 0.00858713 phosphatidylethanolamine dioctadecanoyl + 0.00858713 Phosphatidylglycerol dioctadecanoyl + 0.00793966 Ubiquinone-8 + 0.00180606 Peptidoglycan polymer (n subunits) + 0.00180606 glycerol teichoic acid (n=45), linked, unsubstituted + 0.00180606 glycerol teichoic acid (n=45), linked, D-ala substituted + 0.00180606 glycerol teichoic acid (n=45), linked, glucose substituted + 0.00858713 Diisoheptadecanoylphosphatidylethanolamine + 0.00858713 Dianteisoheptadecanoylphosphatidylethanolamine + 0.00858713 Diisoheptadecanoylphosphatidylglycerol + 0.00858713 Dianteisoheptadecanoylphosphatidylglycerol + 0.00180606 Stearoyllipoteichoic acid (n=24), linked, unsubstituted + 0.00180606 Isoheptadecanoyllipoteichoic acid (n=24), linked, unsubstituted + 0.00180606 Anteisoheptadecanoyllipoteichoic acid (n=24), linked, unsubstituted + 0.00180606 Stearoyllipoteichoic acid (n=24), linked, glucose substituted + 0.00180606 Isoheptadecanoyllipoteichoic acid (n=24), linked, glucose substituted + 0.00180606 Anteisoheptadecanoyllipoteichoic acid (n=24), linked, glucose substituted + 0.00180606 Stearoyllipoteichoic acid (n=24), linked, N-acetyl-D-glucosamine + 0.00180606 Isoheptadecanoyllipoteichoic acid (n=24), linked, N-acetyl-D-glucosamine + 0.00180606 Anteisoheptadecanoyllipoteichoic acid (n=24), linked, N-acetyl-D-glucosamine + 0.00180606 Stearoyllipoteichoic acid (n=24), linked, D-alanine substituted + 0.00180606 Isoheptadecanoyllipoteichoic acid (n=24), linked, D-alanine substituted + 0.00180606 Anteisoheptadecanoyllipoteichoic acid (n=24), linked, D-alanine substituted + 0.00858713 Stearoylcardiolipin (B. subtilis) + 0.00858713 Isoheptadecanoylcardiolipin (B. subtilis) + 0.00858713 Anteisoheptadecanoylcardiolipin (B. subtilis) + Protein biosynthesis + DNA replication + RNA transcription -> 45.354 H2O + 41.257 ADP + 41.2491 Phosphate + 0.184896 PPi + 0.00793966 Dimethylbenzimidazole + 0.00793966 Cobinamide + Biomass + 0.00793966 apo-ACP + 0.00722423 Peptidoglycan polymer (n-1 subunits) | cytosol | - | - | -
Teichoic acid (glucose substituted) export | Prenol-45n teichoic acid-glucose substituted + Peptidoglycan polymer (n-1 subunits) <-> H+ + Undecaprenylphosphate + glycerol teichoic acid (n=45), linked, glucose substituted | cytosol | 3.6.3.40 | 1423786_._4_._peg_._1683 and 1423786_._4_._peg_._888 | -
Teichoic acid (unsubstituted) export | Prenol-45n teichoic acid + Peptidoglycan polymer (n-1 subunits) <-> H+ + Undecaprenylphosphate + glycerol teichoic acid (n=45), linked, unsubstituted | cytosol | 3.6.3.40 | 1423786_._4_._peg_._1683 and 1423786_._4_._peg_._888 | -
Teichoic acid (D-alanine substituted) export | Prenol-45n teichoic acid-alanine substituted + Peptidoglycan polymer (n-1 subunits) <-> H+ + Undecaprenylphosphate + glycerol teichoic acid (n=45), linked, D-ala substituted | cytosol | 3.6.3.40 | 1423786_._4_._peg_._1683 and 1423786_._4_._peg_._888 | -
Peptidoglycan subunit synthesis | Undecaprenyl-diphospho-N-acetylmuramoyl--N-acetylglucosamine-L-ala-D-glu-meso-2-6-diaminopimeloyl-D-ala-D-ala + Peptidoglycan polymer (n-1 subunits) <-> Bactoprenyl diphosphate + Peptidoglycan polymer (n subunits) | cytosol | - | 1423786_._4_._peg_._1624 or 1423786_._4_._peg_._222 | -
methionyl aminopeptidase | H2O + ala-L-Thr-L <-> L-Alanine + L-Threonine | cytosol | - | 1423786_._4_._peg_._570 or 1423786_._4_._peg_._2037 | -
aminopeptidase | H2O + Ala-Gln <-> L-Alanine + L-Glutamine | cytosol | 3.4.13.18 | 1423786_._4_._peg_._570 or 1423786_._4_._peg_._2037 | -
aminopeptidase | H2O + ala-L-asp-L <-> L-Alanine + L-Aspartate | cytosol | 3.4.13.18 | 1423786_._4_._peg_._570 or 1423786_._4_._peg_._2037 | -
aminopeptidase | H2O + Ala-His <-> L-Alanine + L-Histidine | cytosol | 3.4.13.18 | 1423786_._4_._peg_._570 or 1423786_._4_._peg_._2037 | -
methionyl aminopeptidase | H2O + H+ + met-L-ala-L <-> L-Alanine + L-Methionine | cytosol | - | 1423786_._4_._peg_._570 or 1423786_._4_._peg_._2037 | -
aminopeptidase | H2O + Gly-Met <-> Glycine + L-Methionine | cytosol | 3.4.13.18 | 1423786_._4_._peg_._570 or 1423786_._4_._peg_._2037 | -
Gly-Leu aminopeptidase | H2O + Gly-Leu <-> Glycine + L-Leucine | cytosol | 3.4.11.2 | 1423786_._4_._peg_._570 or 1423786_._4_._peg_._2037 | -
Glycodeoxycholate amidohydrolase | H2O + Glycodeoxycholate <-> Glycine + Deoxycholate | cytosol | 3.5.1.24 | 1423786_._4_._peg_._883 | -
methionyl aminopeptidase | H2O + gly-asn-L <-> Glycine + L-Asparagine | cytosol | - | 1423786_._4_._peg_._570 or 1423786_._4_._peg_._2037 | -
Taurodeoxycholate amidohydrolase | H2O + Taurodeoxycholate <-> Taurine + Deoxycholate | cytosol | 3.5.1.24 | 1423786_._4_._peg_._883 | -
N(alpha)-Benzyloxycarbonyl-L-leucine urethanehydrolase | H2O + H+ + N(alpha)-Benzyloxycarbonyl-L-leucine <-> CO2 + L-Leucine + Phenylcarbinol | cytosol | 3.5.1.64 | 1423786_._4_._peg_._2370 | -
L-Histidinol:NAD+ oxidoreductase | H2O + 2 NAD + L-Histidinol <-> 2 NADH + 3 H+ + L-Histidine | cytosol | 1.1.1.23 | 1423786_._4_._peg_._2169 | -
thiazole phosphate synthesis | ATP + L-Tyrosine + L-Cysteine + 1-deoxy-D-xylulose5-phosphate -> H2O + CO2 + PPi + AMP + L-Alanine + 2 H+ + 4-Methyl-5--2-phosphoethyl-thiazole + 4-Hydroxy-benzylalcohol | cytosol | - | 1423786_._4_._peg_._1979 or 1423786_._4_._peg_._680 | -
O-Succinyl-L-homoserine succinate-lyase (adding cysteine) | Succinate + H+ + Cystathionine <-> L-Cysteine + O-Succinyl-L-homoserine | cytosol | 2.5.1.48 | 1423786_._4_._peg_._2162 | -
O-Acylcarnitine acylhydrolase | H2O + O-Acylcarnitine <-> Carboxylic acid + H+ + Carnitine | cytosol | 3.1.1.28 | 1423786_._4_._peg_._522 | -
rxn07056 | H2O + Amide <-> NH3 + Carboxylic acid | cytosol | 3.5.1.1, 3.5.1.12, 3.5.1.19 | 1423786_._4_._peg_._2541 or 1423786_._4_._peg_._1797 | -
isohexadecanoyl-lipoteichoic acid synthesis (n=24), linked, unsubstituted | 24 CDPglycerol + Diglucosyl-1,2 diisohexadecanoylglycerol <-> 24 CMP + 24 H+ + Isohexadecanoyllipoteichoic acid (n=24), linked, unsubstituted | cytosol | 2.7.8.12 | 1423786_._4_._peg_._889 | -
isohexadecanoyl-lipoteichoic acid synthesis (n=24), unlinked, D-alanine substituted | 24 ATP + 24 D-Alanine + Isohexadecanoyllipoteichoic acid (n=24), linked, unsubstituted -> 24 PPi + 24 AMP + 48 H+ + Isohexadecanoyllipoteichoic acid (n=24), linked, D-alanine substituted | cytosol | - | 1423786_._4_._peg_._1473 | -
isohexadecanoyl-lipoteichoic acid synthesis (n=24), linked, glucose substituted | 24 UDP-glucose + Isohexadecanoyllipoteichoic acid (n=24), linked, unsubstituted <-> 24 UDP + Isohexadecanoyllipoteichoic acid (n=24), linked, glucose substituted | cytosol | 2.4.1.52 | 1423786_._4_._peg_._1414 or 1423786_._4_._peg_._2345 or 1423786_._4_._peg_._2397 | -
citrate hydroxymutase | Citrate <-> Isocitrate | cytosol | 4.2.1.3 | 1423786_._4_._peg_._1056 | -
(S,S)-Butane-2,3-diol:NAD+ oxidoreductase | NAD + (S,S)-2,3-Butanediol <-> NADH + H+ + (S)-Acetoin | cytosol | - | 1423786_._4_._peg_._2441 or 1423786_._4_._peg_._2603 | -
[Acyl-carrier-protein] acetyltransferase | CoA + Myristoyl-ACP <-> Myristoyl-CoA + ACP | cytosol | - | 1423786_._4_._peg_._43 | -
stearyl-ACP:[acyl-carrier-protein] transferase | CoA + H+ + Octodecanoyl-ACP <-> strcoa + ACP | cytosol | 2.3.1.3 | 1423786_._4_._peg_._43 | -
13-methyl-tetra-decanoyl-ACP:[acyl-carrier-protein] transferase | CoA + 2 H+ + 13-methyl-tetra-decanoyl-ACP <-> fa3coa + ACP | cytosol | 2.3.1.0 | 1423786_._4_._peg_._43 | -
2-methylbutanoyl-CoA:[acyl-carrier-protein] transferase | 2-Methylbutyryl-CoA + ACP <-> CoA + H+ + 2-methylbutyryl-ACP | cytosol | 2.3.1.0 | 1423786_._4_._peg_._43 | -
4-methyl-3-oxo-hexanoyl-ACP:malonyl-[acyl-carrier-protein] C-acyltransferase (decarboxylating) | Malonyl-acyl-carrierprotein- + 2-methylbutyryl-ACP -> CO2 + ACP + 4-methyl-3-oxo-hexanoyl-ACP | cytosol | 2.3.1.0 | 1423786_._4_._peg_._41 and 1423786_._4_._peg_._45 | -
2-methylpropionyl-CoA:[acyl-carrier-protein] transferase | Isobutyryl-CoA + ACP <-> CoA + H+ + isobutyryl-ACP | cytosol | 2.3.1.0 | 1423786_._4_._peg_._43 | -
2-methylpropionyl-ACP:malonyl-[acyl-carrier-protein] C-acyltransferase (decarboxylating) | Malonyl-acyl-carrierprotein- + isobutyryl-ACP -> CO2 + ACP + 4-methyl-3-oxo-pentanoyl-ACP | cytosol | 2.3.1.0 | 1423786_._4_._peg_._41 and 1423786_._4_._peg_._45 | -
14-methyl-hexa-decanoyl-ACP:[acyl-carrier-protein] transferase | CoA + 2 H+ + 14-methyl-hexa-decanoyl-ACP <-> fa12coa + ACP | cytosol | 2.3.1.0 | 1423786_._4_._peg_._43 | -
anteisoheptadecanoyl-1-acylglycerol-3-phosphate O-acyltransferase | fa12coa + 1-anteisoheptadecanoyl-sn-glycerol 3-phosphate -> CoA + H+ + 1,2-dianteisoheptadecanoyl-sn-glycerol 3-phosphate | cytosol | 2.3.1.51 | - | -
anteisoheptadecanoyl-phosphatidate cytidylyltransferase | CTP + 1,2-dianteisoheptadecanoyl-sn-glycerol 3-phosphate <-> PPi + H+ + CDP-1,2-dianteisoheptadecanoylglycerol | cytosol | 2.7.7.41 | 1423786_._4_._peg_._854 | -
anteisoheptadecanoyl-CDPdiacylglycerol:sn-glycerol-3-phosphate 3-phosphatidyltransferase | Glycerol-3-phosphate + CDP-1,2-dianteisoheptadecanoylglycerol <-> CMP + Dianteisoheptadecanoylphosphatidylglycerophosphate | cytosol | 2.7.8.5 | 1423786_._4_._peg_._1864 | -
anteisoheptadecanoyl-Phosphatidylglycerophosphate phosphohydrolase | H2O + Dianteisoheptadecanoylphosphatidylglycerophosphate -> Phosphate + H+ + Dianteisoheptadecanoylphosphatidylglycerol | cytosol | 3.1.3.27 | - | -
anteisoheptadecanoyl-cardiolipin synthase | 2 Dianteisoheptadecanoylphosphatidylglycerol -> Glycerol + Anteisoheptadecanoylcardiolipin (B. subtilis) | cytosol | - | - | -
Glycerophosphodiester phosphodiesterase (Glycerophosphoglycerol) | H2O + Glycerophosphoglycerol <-> H+ + Glycerol-3-phosphate + Glycerol | cytosol | 3.1.4.46 | 1423786_._4_._peg_._2706 or 1423786_._4_._peg_._2711 or 1423786_._4_._peg_._3093 or 1423786_._4_._peg_._656 | -
isopentadecanoyl-CDPdiacylglycerol:sn-glycerol-3-phosphate 3-phosphatidyltransferase | Glycerol-3-phosphate + CDP-1,2-diisopentadecanoylglycerol <-> CMP + Diisopentadecanoylphosphatidylglycerophosphate | cytosol | 2.7.8.5 | 1423786_._4_._peg_._1864 | -
Lysophospholipase L2 (2-acylglycerophosphotidate, n-C12:0) | H2O + 2-dodecanoyl-sn-glycerol 3-phosphate <-> 2 H+ + Glycerol-3-phosphate + ddca | cytosol | 3.1.1.5 | 1423786_._4_._peg_._1603 | -
Lysophospholipase L1 (2-acylglycerophosphotidate, n-C12:0) (periplasm) | H2O + 1-dodecanoyl-sn-glycerol 3-phosphate <-> H+ + Glycerol-3-phosphate + ddca | cytosol | 3.1.1.5 | 1423786_._4_._peg_._1603 | -
Lysophospholipase L2 (2-acylglycerophosphotidate, n-C18:1) | H2O + 2-octadec-11-enoyl-sn-glycerol 3-phosphate <-> 2 H+ + Glycerol-3-phosphate + octadecenoate | cytosol | 3.1.1.5 | 1423786_._4_._peg_._1603 | -
Lysophospholipase L1 (2-acylglycerophosphotidate, n-C18:1) (periplasm) | H2O + 1-octadec-11-enoyl-sn-glycerol 3-phosphate <-> 2 H+ + Glycerol-3-phosphate + octadecenoate | cytosol | 3.1.1.5 | 1423786_._4_._peg_._1603 | -
anteisopentadecanoyl-CDPdiacylglycerol:sn-glycerol-3-phosphate 3-phosphatidyltransferase | Glycerol-3-phosphate + CDP-1,2-dianteisopentadecanoylglycerol <-> CMP + Dianteisopentadecanoylphosphatidylglycerophosphate | cytosol | 2.7.8.5 | 1423786_._4_._peg_._1864 | -
Lysophospholipase L1 (2-acylglycerophosphotidate, n-C16:0) (periplasm) | H2O + 1-hexadecanoyl-sn-glycerol 3-phosphate <-> 2 H+ + Glycerol-3-phosphate + Palmitate | cytosol | 3.1.1.5 | 1423786_._4_._peg_._1603 | -
Phosphatidylglycerol synthase (n-C16:0) | Glycerol-3-phosphate + CDP-1,2-dihexadecanoylglycerol <-> CMP + Phosphatidylglycerophosphate dihexadecanoyl | cytosol | 2.7.8.5 | 1423786_._4_._peg_._1864 | -
Phosphatidylglycerol synthase (n-C18:1) | Glycerol-3-phosphate + CDP-1,2-dioctadec-11-enoylglycerol <-> CMP + Phosphatidylglycerophosphate dioctadec-11-enoyl | cytosol | 2.7.8.5 | 1423786_._4_._peg_._1864 | -
Lysophospholipase L2 (2-acylglycerophosphotidate, n-C18:0) | H2O + 2-octadecanoyl-sn-glycerol 3-phosphate <-> 2 H+ + Glycerol-3-phosphate + ocdca | cytosol | 3.1.1.5 | 1423786_._4_._peg_._1603 | -
Lysophospholipase L1 (2-acylglycerophosphotidate, n-C18:0) (periplasm) | H2O + 1-octadecanoyl-sn-glycerol 3-phosphate <-> H+ + Glycerol-3-phosphate + ocdca | cytosol | 3.1.1.5 | 1423786_._4_._peg_._1603 | -
isohexadecanoyl-CDPdiacylglycerol:sn-glycerol-3-phosphate 3-phosphatidyltransferase | Glycerol-3-phosphate + CDP-1,2-diisohexadecanoylglycerol <-> CMP + Diisohexadecanoylphosphatidylglycerophosphate | cytosol | 2.7.8.5 | 1423786_._4_._peg_._1864 | -
Lysophospholipase L2 (2-acylglycerophosphotidate, n-C16:1) | H2O + 2-hexadec-9-enoyl-sn-glycerol 3-phosphate <-> 2 H+ + Glycerol-3-phosphate + hexadecenoate | cytosol | 3.1.1.5 | 1423786_._4_._peg_._1603 | -
Phosphatidylglycerol synthase (n-C18:0) | Glycerol-3-phosphate + CDP-1,2-dioctadecanoylglycerol <-> CMP + Phosphatidylglycerophosphate dioctadecanoyl | cytosol | 2.7.8.5 | 1423786_._4_._peg_._1864 | -
Lysophospholipase L2 (2-acylglycerophosphotidate, n-C16:0) | H2O + 2-hexadecanoyl-sn-glycerol 3-phosphate <-> 2 H+ + Glycerol-3-phosphate + Palmitate | cytosol | 3.1.1.5 | 1423786_._4_._peg_._1603 | -
Phosphatidylglycerol synthase (n-C14:1) | Glycerol-3-phosphate + CDP-1,2-ditetradec-7-enoylglycerol <-> CMP + Phosphatidylglycerophosphate ditetradec-7-enoyl | cytosol | 2.7.8.5 | 1423786_._4_._peg_._1864 | -
Lysophospholipase L2 (2-acylglycerophosphotidate, n-C14:0) | H2O + 2-tetradecanoyl-sn-glycerol 3-phosphate <-> 2 H+ + Glycerol-3-phosphate + Myristic acid | cytosol | 3.1.1.5 | 1423786_._4_._peg_._1603 | -
Phosphatidylglycerol synthase (n-C14:0) | Glycerol-3-phosphate + CDP-1,2-ditetradecanoylglycerol <-> CMP + Phosphatidylglycerophosphate ditetradecanoyl | cytosol | 2.7.8.5 | 1423786_._4_._peg_._1864 | -
isoheptadecanoyl-CDPdiacylglycerol:sn-glycerol-3-phosphate 3-phosphatidyltransferase | Glycerol-3-phosphate + CDP-1,2-diisoheptadecanoylglycerol <-> CMP + Diisoheptadecanoylphosphatidylglycerophosphate | cytosol | 2.7.8.5 | 1423786_._4_._peg_._1864 | -
isoheptadecanoyl-Phosphatidylglycerophosphate phosphohydrolase | H2O + Diisoheptadecanoylphosphatidylglycerophosphate -> Phosphate + H+ + Diisoheptadecanoylphosphatidylglycerol | cytosol | 3.1.3.27 | - | -
isoheptadecanoyl-cardiolipin synthase | 2 Diisoheptadecanoylphosphatidylglycerol -> Glycerol + Isoheptadecanoylcardiolipin (B. subtilis) | cytosol | - | - | -
Lysophospholipase L1 (2-acylglycerophosphotidate, n-C16:1) (periplasm) | H2O + 1-hexadec-9-enoyl-sn-glycerol 3-phosphate <-> 2 H+ + Glycerol-3-phosphate + hexadecenoate | cytosol | 3.1.1.5 | 1423786_._4_._peg_._1603 | -
isotetradecanoyl-CDPdiacylglycerol:sn-glycerol-3-phosphate 3-phosphatidyltransferase | Glycerol-3-phosphate + CDP-1,2-diisotetradecanoylglycerol <-> CMP + Diisotetradecanoylphosphatidylglycerophosphate | cytosol | 2.7.8.5 | 1423786_._4_._peg_._1864 | -
Lysophospholipase L1 (2-acylglycerophosphotidate, n-C14:0) (periplasm) | H2O + 1-tetradecanoyl-sn-glycerol 3-phosphate <-> H+ + Glycerol-3-phosphate + Myristic acid | cytosol | 3.1.1.5 | 1423786_._4_._peg_._1603 | -
Phosphatidylglycerol synthase (n-C12:0) | Glycerol-3-phosphate + CDP-1,2-didodecanoylglycerol <-> CMP + Phosphatidylglycerophosphate didodecanoyl | cytosol | 2.7.8.5 | 1423786_._4_._peg_._1864 | -
Phosphatidylglycerol synthase (n-C16:1) | Glycerol-3-phosphate + CDP-1,2-dihexadec-9-enoylglycerol <-> CMP + Phosphatidylglycerophosphate dihexadec-9-enoyl | cytosol | 2.7.8.5 | 1423786_._4_._peg_._1864 | -
isoheptadecanoyl-glycerol-3-phosphate O-acyltransferase | Glycerol-3-phosphate + fa11coa -> CoA + 1-isoheptadecanoyl-sn-glycerol 3-phosphate | cytosol | 2.3.1.15 | - | -
isoheptadecanoyl-1-acylglycerol-3-phosphate O-acyltransferase | fa11coa + 1-isoheptadecanoyl-sn-glycerol 3-phosphate -> CoA + H+ + 1,2-diisoheptadecanoyl-sn-glycerol 3-phosphate | cytosol | 2.3.1.51 | - | -
isoheptadecanoyl-phosphatidate cytidylyltransferase | CTP + 1,2-diisoheptadecanoyl-sn-glycerol 3-phosphate <-> PPi + H+ + CDP-1,2-diisoheptadecanoylglycerol | cytosol | 2.7.7.41 | 1423786_._4_._peg_._854 | -
isoheptadecanoyl-CDPdiacylglycerol-serine O-phosphatidyltransferase | L-Serine + CDP-1,2-diisoheptadecanoylglycerol -> CMP + 2 H+ + Diisoheptadecanoylphosphatidylserine | cytosol | 2.7.8.8 | - | -
isoheptadecanoyl-phosphatidylserine decarboxylase | 2 H+ + Diisoheptadecanoylphosphatidylserine -> CO2 + Diisoheptadecanoylphosphatidylethanolamine | cytosol | 4.1.1.65 | - | -
isoheptadecanoyl-phosphatidic acid phosphatase | H2O + 1,2-diisoheptadecanoyl-sn-glycerol 3-phosphate -> Phosphate + H+ + 1,2-Diisoheptadecanoyl-sn-glycerol | cytosol | 3.1.3.4 | - | -
isoheptadecanoyl-UDP-glucosyltransferase (monoglucosyl) | UDP-glucose + 1,2-Diisoheptadecanoyl-sn-glycerol -> UDP + Monoglucosyl-1,2 diisoheptadecanoylglycerol | cytosol | - | - | -
isoheptadecanoyl-UDP-glucosyltransferase (diglucosyl) | UDP-glucose + Monoglucosyl-1,2 diisoheptadecanoylglycerol -> UDP + Diglucosyl-1,2 diisoheptadecanoylglycerol | cytosol | - | - | -
isoheptadecanoyl-lipoteichoic acid synthesis (n=24), linked, unsubstituted | 24 CDPglycerol + Diglucosyl-1,2 diisoheptadecanoylglycerol <-> 24 CMP + 24 H+ + Isoheptadecanoyllipoteichoic acid (n=24), linked, unsubstituted | cytosol | 2.7.8.12 | 1423786_._4_._peg_._889 | -
isoheptadecanoyl-lipoteichoic acid synthesis (n=24), linked, glucose substituted | 24 UDP-glucose + Isoheptadecanoyllipoteichoic acid (n=24), linked, unsubstituted <-> 24 UDP + Isoheptadecanoyllipoteichoic acid (n=24), linked, glucose substituted | cytosol | 2.4.1.52 | 1423786_._4_._peg_._1414 or 1423786_._4_._peg_._2345 or 1423786_._4_._peg_._2397 | -
isoheptadecanoyl-lipoteichoic acid synthesis (n=24), unlinked, D-alanine substituted | 24 ATP + 24 D-Alanine + Isoheptadecanoyllipoteichoic acid (n=24), linked, unsubstituted -> 24 PPi + 24 AMP + 48 H+ + Isoheptadecanoyllipoteichoic acid (n=24), linked, D-alanine substituted | cytosol | - | 1423786_._4_._peg_._1473 | -
isoheptadecanoyl-lipoteichoic acid synthesis (n=24), linked, N-acetylglucosamine substituted | 24 UDP-N-acetylglucosamine + Isoheptadecanoyllipoteichoic acid (n=24), linked, unsubstituted -> 24 UDP + Isoheptadecanoyllipoteichoic acid (n=24), linked, N-acetyl-D-glucosamine | cytosol | 2.7.8.- | - | -
anteisoheptadecanoyl-glycerol-3-phosphate O-acyltransferase | Glycerol-3-phosphate + fa12coa -> CoA + 1-anteisoheptadecanoyl-sn-glycerol 3-phosphate | cytosol | 2.3.1.15 | - | -
Lysophospholipase L2 (2-acylglycerophosphoethanolamine, n-C14:0) | H2O + 2-Acyl-sn-glycero-3-phosphoethanolamine tetradecanoyl <-> H+ + Glycerophosphoethanolamine + Myristic acid | cytosol | 3.1.1.5 | 1423786_._4_._peg_._1603 | -
Lysophospholipase L1 (2-acylglycerophosphoethanolamine, n-C16:1) (periplasm) | H2O + 1-Acyl-sn-glycero-3-phosphoethanolamine hexadec-9-enoyl <-> H+ + Glycerophosphoethanolamine + hexadecenoate | cytosol | 3.1.1.5 | 1423786_._4_._peg_._1603 | -
Lysophospholipase L2 (2-acylglycerophosphoethanolamine, n-C12:0) | H2O + 2-Acyl-sn-glycero-3-phosphoethanolamine dodecanoyl <-> H+ + Glycerophosphoethanolamine + ddca | cytosol | 3.1.1.5 | 1423786_._4_._peg_._1603 | -
Lysophospholipase L1 (2-acylglycerophosphoethanolamine, n-C18:1) (periplasm) | H2O + L-2-Lysophosphatidylethanolamine <-> H+ + Glycerophosphoethanolamine + octadecenoate | cytosol | 3.1.1.5 | 1423786_._4_._peg_._1603 | -
Lysophospholipase L2 (2-acylglycerophosphoethanolamine, n-C16:0) | H2O + 2-Acyl-sn-glycero-3-phosphoethanolamine (n-C16:0) <-> H+ + Palmitate + Glycerophosphoethanolamine | cytosol | 3.1.1.5 | 1423786_._4_._peg_._1603 | -
Lysophospholipase L1 (2-acylglycerophosphoglycerol, n-C16:0) (periplasm) | H2O + 1-Acyl-sn-glycero-3-phosphoglycerol hexadecanoyl <-> H+ + Palmitate + Glycerophosphoglycerol | cytosol | 3.1.1.5 | 1423786_._4_._peg_._1603 | -
Lysophospholipase L2 (2-acylglycerophosphoglycerol, n-C16:0) | H2O + 2-Acyl-sn-glycero-3-phosphoglycerol hexadecanoyl <-> H+ + Palmitate + Glycerophosphoglycerol | cytosol | 3.1.1.5 | 1423786_._4_._peg_._1603 | -
Lysophospholipase L1 (2-acylglycerophosphoethanolamine, n-C16:0) (periplasm) | H2O + 1-Acyl-sn-glycero-3-phosphoethanolamine hexadecanoyl <-> H+ + Palmitate + Glycerophosphoethanolamine | cytosol | 3.1.1.5 | 1423786_._4_._peg_._1603 | -
Lysophospholipase L2 (2-acylglycerophosphoethanolamine, n-C18:1) | H2O + 2-Acyl-sn-glycero-3-phosphoethanolamine octadec-11-enoyl <-> H+ + Glycerophosphoethanolamine + octadecenoate | cytosol | 3.1.1.5 | 1423786_._4_._peg_._1603 | -
Lysophospholipase L2 (2-acylglycerophosphoethanolamine, n-C18:0) | H2O + 2-Acyl-sn-glycero-3-phosphoethanolamine (n-C18:0) <-> H+ + Glycerophosphoethanolamine + ocdca | cytosol | 3.1.1.5 | 1423786_._4_._peg_._1603 | -
Lysophospholipase L1 (2-acylglycerophosphoethanolamine, n-C14:0) (periplasm) | H2O + 1-Acyl-sn-glycero-3-phosphoethanolamine tetradecanoyl <-> H+ + Glycerophosphoethanolamine + Myristic acid | cytosol | 3.1.1.5 | 1423786_._4_._peg_._1603 | -
Lysophospholipase L1 (2-acylglycerophosphoethanolamine, n-C12:0) (periplasm) | H2O + 1-Acyl-sn-glycero-3-phosphoethanolamine dodecanoyl <-> H+ + Glycerophosphoethanolamine + ddca | cytosol | 3.1.1.5 | 1423786_._4_._peg_._1603 | -
Lysophospholipase L1 (2-acylglycerophosphoethanolamine, n-C14:1) (periplasm) | H2O + 1-Acyl-sn-glycero-3-phosphoethanolamine tetradec-7-enoyl <-> H+ + Glycerophosphoethanolamine + tetradecenoate | cytosol | 3.1.1.5 | 1423786_._4_._peg_._1603 | -
Lysophospholipase L2 (2-acylglycerophosphoethanolamine, n-C16:1) | H2O + 2-Acyl-sn-glycero-3-phosphoethanolamine hexadec-9-enoyl <-> H+ + Glycerophosphoethanolamine + hexadecenoate | cytosol | 3.1.1.5 | 1423786_._4_._peg_._1603 | -
Lysophospholipase L1 (2-acylglycerophosphoglycerol, n-C16:1) (periplasm) | H2O + 1-Acyl-sn-glycero-3-phosphoglycerol hexadec-9-enoyl <-> H+ + Glycerophosphoglycerol + hexadecenoate | cytosol | 3.1.1.5 | 1423786_._4_._peg_._1603 | -
Lysophospholipase L2 (2-acylglycerophosphoglycerol, n-C12:0) | H2O + 2-Acyl-sn-glycero-3-phosphoglycerol dodecanoyl <-> H+ + ddca + Glycerophosphoglycerol | cytosol | 3.1.1.5 | 1423786_._4_._peg_._1603 | -
Lysophospholipase L1 (2-acylglycerophosphoglycerol, n-C12:0) (periplasm) | H2O + 1-Acyl-sn-glycero-3-phosphoglycerol dodecanoyl <-> H+ + ddca + Glycerophosphoglycerol | cytosol | 3.1.1.5 | 1423786_._4_._peg_._1603 | -
Lysophospholipase L1 (2-acylglycerophosphoglycerol, n-C18:0) (periplasm) | H2O + 1-Acyl-sn-glycero-3-phosphoglycerol octadecanoyl <-> H+ + ocdca + Glycerophosphoglycerol | cytosol | 3.1.1.5 | 1423786_._4_._peg_._1603 | -
Lysophospholipase L2 (2-acylglycerophosphoglycerol, n-C18:0) | H2O + 2-Acyl-sn-glycero-3-phosphoglycerol octadecanoyl <-> H+ + ocdca + Glycerophosphoglycerol | cytosol | 3.1.1.5 | 1423786_._4_._peg_._1603 | -
Phospholipase A2 (phosphatidate, n-C18:0) (periplasm) | 2 H+ + ocdca + 1-octadecanoyl-sn-glycerol 3-phosphate -> H2O + 1,2-dioctadecanoyl-sn-glycerol 3-phosphate | cytosol | 3.1.1.4 | - | -
CDP-diacylglycerol synthetase (n-C18:0) | CTP + 1,2-dioctadecanoyl-sn-glycerol 3-phosphate <-> PPi + H+ + CDP-1,2-dioctadecanoylglycerol | cytosol | 2.7.7.41 | 1423786_._4_._peg_._854 | -
Phosphatidate phosphatase (n-C18:0) | H2O + 1,2-dioctadecanoyl-sn-glycerol 3-phosphate -> Phosphate + H+ + 1,2-Diacyl-sn-glycerol dioctadecanoyl | cytosol | 3.1.3.4 | - | -
stearoyl-UDP-glucosyltransferase (monoglucosyl) | UDP-glucose + 1,2-Diacyl-sn-glycerol dioctadecanoyl -> UDP + Monoglucosyl-1,2 distearoylglycerol | cytosol | - | - | -
stearoyl-UDP-glucosyltransferase (diglucosyl) | UDP-glucose + Monoglucosyl-1,2 distearoylglycerol -> UDP + Diglucosyl-1,2 distearoylglycerol | cytosol | - | - | -
stearoyl-lipoteichoic acid synthesis (n=24), linked, unsubstituted | 24 CDPglycerol + Diglucosyl-1,2 distearoylglycerol <-> 24 CMP + 24 H+ + Stearoyllipoteichoic acid (n=24), linked, unsubstituted | cytosol | 2.7.8.12 | 1423786_._4_._peg_._889 | -
stearoyl-lipoteichoic acid synthesis (n=24), linked, glucose substituted | 24 UDP-glucose + Stearoyllipoteichoic acid (n=24), linked, unsubstituted <-> 24 UDP + Stearoyllipoteichoic acid (n=24), linked, glucose substituted | cytosol | 2.4.1.52 | 1423786_._4_._peg_._1414 or 1423786_._4_._peg_._2345 or 1423786_._4_._peg_._2397 | -
stearoyl-lipoteichoic acid synthesis (n=24), unlinked, D-alanine substituted | 24 ATP + 24 D-Alanine + Stearoyllipoteichoic acid (n=24), linked, unsubstituted -> 24 PPi + 24 AMP + 48 H+ + Stearoyllipoteichoic acid (n=24), linked, D-alanine substituted | cytosol | - | 1423786_._4_._peg_._1473 | -
stearoyl-lipoteichoic acid synthesis (n=24), linked, N-acetylglucosamine substituted | 24 UDP-N-acetylglucosamine + Stearoyllipoteichoic acid (n=24), linked, unsubstituted -> 24 UDP + Stearoyllipoteichoic acid (n=24), linked, N-acetyl-D-glucosamine | cytosol | 2.7.8.- | - | -
Phospholipase A1 (phosphatidylethanolamine, n-C18:0) (periplasm) | H+ + ocdca + 2-Acyl-sn-glycero-3-phosphoethanolamine (n-C18:0) -> H2O + phosphatidylethanolamine dioctadecanoyl | cytosol | 3.1.1.32 | - | -
Phospholipase A2 (phosphatidylglycerol, n-C18:0) (periplasm) | H+ + ocdca + 1-Acyl-sn-glycero-3-phosphoglycerol octadecanoyl -> H2O + Phosphatidylglycerol dioctadecanoyl | cytosol | 3.1.1.4 | - | -
stearoyl-cardiolipin synthase | 2 Phosphatidylglycerol dioctadecanoyl -> Glycerol + Stearoylcardiolipin (B. subtilis) | cytosol | - | - | -
Lysophospholipase L1 (2-acylglycerophosphoglycerol, n-C14:1) (periplasm) | H2O + 1-Acyl-sn-glycero-3-phosphoglycerol tetradec-7-enoyl <-> H+ + Glycerophosphoglycerol + tetradecenoate | cytosol | 3.1.1.5 | 1423786_._4_._peg_._1603 | -
Lysophospholipase L2 (2-acylglycerophosphoglycerol, n-C14:0) | H2O + 2-Acyl-sn-glycero-3-phosphoglycerol tetradecanoyl <-> H+ + Glycerophosphoglycerol + Myristic acid | cytosol | 3.1.1.5 | 1423786_._4_._peg_._1603 | -
Lysophospholipase L2 (2-acylglycerophosphoglycerol, n-C18:1) | H2O + 2-Acyl-sn-glycero-3-phosphoglycerol octadec-11-enoyl <-> H+ + Glycerophosphoglycerol + octadecenoate | cytosol | 3.1.1.5 | 1423786_._4_._peg_._1603 | -
Lysophospholipase L1 (2-acylglycerophosphoglycerol, n-C14:0) (periplasm) | H2O + 1-Acyl-sn-glycero-3-phosphoglycerol tetradecanoyl <-> H+ + Glycerophosphoglycerol + Myristic acid | cytosol | 3.1.1.5 | 1423786_._4_._peg_._1603 | -
Lysophospholipase L1 (2-acylglycerophosphoglycerol, n-C18:1) (periplasm) | H2O + 1-Acyl-sn-glycero-3-phosphoglycerol octadec-11-enoyl <-> H+ + Glycerophosphoglycerol + octadecenoate | cytosol | 3.1.1.5 | 1423786_._4_._peg_._1603 | -
Lysophospholipase L2 (2-acylglycerophosphoglycerol, n-C16:1) | H2O + 2-Acyl-sn-glycero-3-phosphoglycerol hexadec-9-enoyl <-> H+ + Glycerophosphoglycerol + hexadecenoate | cytosol | 3.1.1.5 | 1423786_._4_._peg_._1603 | -
anteisoheptadecanoyl-CDPdiacylglycerol-serine O-phosphatidyltransferase | L-Serine + CDP-1,2-dianteisoheptadecanoylglycerol -> CMP + 2 H+ + Dianteisoheptadecanoylphosphatidylserine | cytosol | 2.7.8.8 | - | -
anteisoheptadecanoyl-phosphatidylserine decarboxylase | 2 H+ + Dianteisoheptadecanoylphosphatidylserine -> CO2 + Dianteisoheptadecanoylphosphatidylethanolamine | cytosol | 4.1.1.65 | - | -
anteisoheptadecanoyl-phosphatidic acid phosphatase | H2O + 1,2-dianteisoheptadecanoyl-sn-glycerol 3-phosphate -> Phosphate + H+ + 1,2-Dianteisoheptadecanoyl-sn-glycerol | cytosol | 3.1.3.4 | - | -
anteisoheptadecanoyl-UDP-glucosyltransferase (monoglucosyl) | UDP-glucose + 1,2-Dianteisoheptadecanoyl-sn-glycerol -> UDP + Monoglucosyl-1,2 dianteisoheptadecanoylglycerol | cytosol | - | - | -
anteisoheptadecanoyl-UDP-glucosyltransferase (diglucosyl) | UDP-glucose + Monoglucosyl-1,2 dianteisoheptadecanoylglycerol -> UDP + Diglucosyl-1,2 dianteisoheptadecanoylglycerol | cytosol | - | - | -
anteisoheptadecanoyl-lipoteichoic acid synthesis (n=24), linked, unsubstituted | 24 CDPglycerol + Diglucosyl-1,2 dianteisoheptadecanoylglycerol <-> 24 CMP + 24 H+ + Anteisoheptadecanoyllipoteichoic acid (n=24), linked, unsubstituted | cytosol | 2.7.8.12 | 1423786_._4_._peg_._889 | -
anteisoheptadecanoyl-lipoteichoic acid synthesis (n=24), linked, glucose substituted | 24 UDP-glucose + Anteisoheptadecanoyllipoteichoic acid (n=24), linked, unsubstituted <-> 24 UDP + Anteisoheptadecanoyllipoteichoic acid (n=24), linked, glucose substituted | cytosol | 2.4.1.52 | 1423786_._4_._peg_._1414 or 1423786_._4_._peg_._2345 or 1423786_._4_._peg_._2397 | -
anteisoheptadecanoyl-lipoteichoic acid synthesis (n=24), unlinked, D-alanine substituted | 24 ATP + 24 D-Alanine + Anteisoheptadecanoyllipoteichoic acid (n=24), linked, unsubstituted -> 24 PPi + 24 AMP + 48 H+ + Anteisoheptadecanoyllipoteichoic acid (n=24), linked, D-alanine substituted | cytosol | - | 1423786_._4_._peg_._1473 | -
anteisoheptadecanoyl-lipoteichoic acid synthesis (n=24), linked, N-acetylglucosamine substituted | 24 UDP-N-acetylglucosamine + Anteisoheptadecanoyllipoteichoic acid (n=24), linked, unsubstituted -> 24 UDP + Anteisoheptadecanoyllipoteichoic acid (n=24), linked, N-acetyl-D-glucosamine | cytosol | 2.7.8.- | - | -
12-methyl-tetra-decanoyl-ACP:[acyl-carrier-protein] transferase | CoA + 2 H+ + 12-methyl-tetra-decanoyl-ACP <-> fa4coa + ACP | cytosol | 2.3.1.0 | 1423786_._4_._peg_._43 | -
12-methyl-tridecanoyl-ACP:[acyl-carrier-protein] transferase | CoA + 2 H+ + 12-methyl-tridecanoyl-ACP <-> fa1coa + ACP | cytosol | 2.3.1.0 | 1423786_._4_._peg_._43 | -
15-methyl-hexa-decanoyl-ACP:[acyl-carrier-protein] transferase | CoA + 2 H+ + 15-methyl-hexa-decanoyl-ACP <-> fa11coa + ACP | cytosol | 2.3.1.0 | 1423786_._4_._peg_._43 | -
14-methyl-pentadecanoyl-ACP:[acyl-carrier-protein] transferase | CoA + 2 H+ + 14-methyl-pentadecanoyl-ACP <-> fa6coa + ACP | cytosol | 2.3.1.0 | 1423786_._4_._peg_._43 | -
3-methylbutanoyl-CoA:[acyl-carrier-protein] transferase | Isovaleryl-CoA + ACP <-> CoA + H+ + isovaleryl-ACP | cytosol | 2.3.1.0 | 1423786_._4_._peg_._43 | -
3-methylbutanoyl-ACP:malonyl-[acyl-carrier-protein] C-acyltransferase (decarboxylating) | Malonyl-acyl-carrierprotein- + isovaleryl-ACP -> CO2 + ACP + 5-methyl-3-oxo-hexanoyl-ACP | cytosol | 2.3.1.0 | 1423786_._4_._peg_._41 and 1423786_._4_._peg_._45 | -
5-methyl-3-oxo-hexanoyl-ACP:NADP+ oxidoreductase | NADPH + H+ + 5-methyl-3-oxo-hexanoyl-ACP -> NADP + 5-methyl-3-hydroxy-hexanoyl-ACP | cytosol | 1.1.1.0 | - | -
5-methyl-3-hydroxy-hexanoyl-ACP hydro-lyase | 5-methyl-3-hydroxy-hexanoyl-ACP -> H2O + 5-methyl-trans-hex-2-enoyl-ACP | cytosol | 4.2.1.0 | - | -
5-methyl-trans-hex-2-enoyl-ACP:NAD+ oxidoreductase (A-specific) | NADH + H+ + 5-methyl-trans-hex-2-enoyl-ACP -> NAD + 5-methyl-hexanoyl-ACP | cytosol | 1.3.1.0 | 1423786_._4_._peg_._35 | -
5-methyl-hexanoyl-ACP:malonyl-[acyl-carrier-protein] C-acyltransferase (decarboxylating) | Malonyl-acyl-carrierprotein- + 5-methyl-hexanoyl-ACP -> CO2 + ACP + 7-methyl-3-oxo-octanoyl-ACP | cytosol | 2.3.1.0 | 1423786_._4_._peg_._41 and 1423786_._4_._peg_._45 | -
7-methyl-3-oxo-octanoyl-ACP:NADP+ oxidoreductase | NADPH + H+ + 7-methyl-3-oxo-octanoyl-ACP -> NADP + 7-methyl-3-hydroxy-octanoyl-ACP | cytosol | 1.1.1.0 | - | -
7-methyl-3-hydroxy-octanoyl-ACP hydro-lyase | 7-methyl-3-hydroxy-octanoyl-ACP -> H2O + 7-methyl-trans-oct-2-enoyl-ACP | cytosol | 4.2.1.0 | - | -
7-methyl-trans-oct-2-enoyl-ACP:NAD+ oxidoreductase (A-specific) | NADH + H+ + 7-methyl-trans-oct-2-enoyl-ACP -> NAD + 7-methyl-octanoyl-ACP | cytosol | 1.3.1.0 | 1423786_._4_._peg_._35 | -
7-methyl-octanoyl-ACP:malonyl-[acyl-carrier-protein] C-acyltransferase (decarboxylating) | Malonyl-acyl-carrierprotein- + 7-methyl-octanoyl-ACP -> CO2 + ACP + 9-methyl-3-oxo-decanoyl-ACP | cytosol | 2.3.1.0 | 1423786_._4_._peg_._41 and 1423786_._4_._peg_._45 | -
9-methyl-3-oxo-decanoyl-ACP:NADP+ oxidoreductase | NADPH + H+ + 9-methyl-3-oxo-decanoyl-ACP -> NADP + 9-methyl-3-hydroxy-decanoyl-ACP | cytosol | 1.1.1.0 | - | -
9-methyl-3-hydroxy-decanoyl-ACP hydro-lyase | 9-methyl-3-hydroxy-decanoyl-ACP -> H2O + 9-methyl-trans-dec-2-enoyl-ACP | cytosol | 4.2.1.0 | - | -
9-methyl-trans-dec-2-enoyl-ACP:NAD+ oxidoreductase (A-specific) | NADH + H+ + 9-methyl-trans-dec-2-enoyl-ACP -> NAD + 9-methyl-decanoyl-ACP | cytosol | 1.3.1.0 | 1423786_._4_._peg_._35 | -
9-methyl-decanoyl-ACP:malonyl-[acyl-carrier-protein] C-acyltransferase (decarboxylating) | Malonyl-acyl-carrierprotein- + 9-methyl-decanoyl-ACP -> CO2 + ACP + 11-methyl-3-oxo-dodecanoyl-ACP | cytosol | 2.3.1.0 | 1423786_._4_._peg_._41 and 1423786_._4_._peg_._45 | -
11-methyl-3-oxo-dodecanoyl-ACP:NADP+ oxidoreductase | NADPH + H+ + 11-methyl-3-oxo-dodecanoyl-ACP -> NADP + 11-methyl-3-hydroxy-dodecanoyl-ACP | cytosol | 1.1.1.0 | - | -
11-methyl-3-hydroxy-dodecanoyl-ACP hydro-lyase | 11-methyl-3-hydroxy-dodecanoyl-ACP -> H2O + 11-methyl-trans-dodec-2-enoyl-ACP | cytosol | 4.2.1.0 | - | -
11-methyl-trans-dodec-2-enoyl-ACP:NAD+ oxidoreductase (A-specific) | NADH + H+ + 11-methyl-trans-dodec-2-enoyl-ACP -> NAD + 11-methyl-dodecanoyl-ACP | cytosol | 1.3.1.0 | 1423786_._4_._peg_._35 | -
11-methyl-dodecanoyl-ACP:malonyl-[acyl-carrier-protein] C-acyltransferase (decarboxylating) | Malonyl-acyl-carrierprotein- + 11-methyl-dodecanoyl-ACP -> CO2 + ACP + 13-methyl-3-oxo-tetra-decanoyl-ACP | cytosol | 2.3.1.0 | 1423786_._4_._peg_._41 and 1423786_._4_._peg_._45 | -
13-methyl-3-oxo-tetra-decanoyl-ACP:NADP+ oxidoreductase | NADPH + H+ + 13-methyl-3-oxo-tetra-decanoyl-ACP -> NADP + 13-methyl-3-hydroxy-tetra-decanoyl-ACP | cytosol | 1.1.1.0 | - | -